Aquifex_aeolicus_VF5_SEED_model (yw595/SEED): Pyridoxin (Vitamin B6) Biosynthesis
Organism: Aquifex aeolicus VF5
3 reactions and 3 genes.

- H2O + NAD + D-Erythrose4-phosphate <=> NADH + 2 H+ + 4-Phosphoerythronate in the cytosol. D-erythrose 4-phosphate:NAD+ oxidoreductase (EC 1.2.1.72), encoded by peg.739.
- 1-deoxy-D-xylulose5-phosphate + 3-Amino-2-oxopropyl phosphate => 2 H2O + Phosphate + 2 H+ + Pyridoxine phosphate in the cytosol. pyridoxine 5'-phosphate synthase (EC 2.6.99.2), encoded by peg.997.
- NAD + 4-(Phosphonooxy)-threonine <=> NADH + H+ + 2-Amino-3-oxo-4-phosphonooxybutyrate in the cytosol. NAD-dependent threonine 4-phosphate dehydrogenase (EC 1.1.1.262), encoded by peg.595.

Genes: peg.739, peg.997, peg.595